beta-Alanine metabolism - Enterobacter sp. HNDS-6
KEGG pathway enth00410
Organism: Enterobacter sp. HNDS-6 (Prokaryotes > Bacteria > Enterobacteria > Enterobacter)
Derived from the reference map by orthology, which does not show that the pathway is active here.
Only part of this genome's gene assignments is listed here.
Class: Metabolism > Metabolism of other amino acids

## Reactions
Propenoyl-CoA <=> 3-Hydroxypropionyl-CoA. 3-Hydroxypropionyl-CoA <=> Propenoyl-CoA + H2O (R03045, EC 4.2.1.17). Catalysed by enoyl-CoA hydratase: paaF (ABFI50_19230); 3-hydroxyacyl-CoA dehydrogenase / enoyl-CoA hydratase / 3-hydroxybutyryl-CoA epimerase: fadJ (ABFI50_02700); 3-hydroxyacyl-CoA dehydrogenase / enoyl-CoA hydratase / 3-hydroxybutyryl-CoA epimerase / enoyl-CoA isomerase: fadB (ABFI50_08045).
beta-Alanine => Pantothenate. ATP + (R)-Pantoate + beta-Alanine <=> AMP + Diphosphate + Pantothenate (R02473, EC 6.3.2.1). Catalysed by pantoate--beta-alanine ligase: panC (ABFI50_13040).
L-Aspartate => beta-Alanine. L-Aspartate <=> beta-Alanine + CO2 (R00489, EC 4.1.1.11). Catalysed by aspartate 1-decarboxylase: panD (ABFI50_13035).
4-Aminobutyraldehyde => 4-Aminobutanoate. 4-Aminobutyraldehyde + NAD+ + H2O <=> 4-Aminobutanoate + NADH + H+ (R02549, EC 1.2.1.19). Catalysed by aminobutyraldehyde dehydrogenase: patD (ABFI50_20810).
1,3-Diaminopropane => 3-Aminopropanal. 1,3-Diaminopropane + Oxygen + H2O <=> 3-Aminopropanal + Ammonia + Hydrogen peroxide (R03139, EC 1.4.3.21). Catalysed by primary-amine oxidase: tynA (ABFI50_19195).
